# Glycolysis / Gluconeogenesis - Leclercia sp. Colony189
KEGG pathway ler00010
Organism: Leclercia sp. Colony189 (Prokaryotes > Bacteria > Enterobacteria > Leclercia)
The steps and any description are KEGG's general ones. This genome's genes are matched to them by orthology.
Class: Metabolism > Carbohydrate metabolism

Glycolysis (Embden-Meyerhof pathway), glucose => pyruvate (module M00001, complete in this genome)
Step 1: alpha-D-Glucose => alpha-D-Glucose 6-phosphate. ATP + alpha-D-Glucose <=> ADP + alpha-D-Glucose 6-phosphate (R01786, EC 2.7.1.2). Catalysed by glucokinase: GNG29_16170.
Step 2: alpha-D-Glucose 6-phosphate <=> D-Fructose 6-phosphate (R13199, EC 5.3.1.9). Catalysed by glucose-6-phosphate isomerase: GNG29_01125; glucose-6-phosphate isomerase, archaeal: GNG29_03680.
Step 3: D-Fructose 6-phosphate => D-Fructose 1,6-bisphosphate. ATP + D-Fructose 6-phosphate <=> ADP + D-Fructose 1,6-bisphosphate (R00756, EC 2.7.1.11). Catalysed by 6-phosphofructokinase 1: pfkA (GNG29_22540); 6-phosphofructokinase 2: pfkB (GNG29_09530).
Step 4: D-Fructose 1,6-bisphosphate <=> Glycerone phosphate + D-Glyceraldehyde 3-phosphate (R01068, EC 4.1.2.13). Catalysed by fructose-bisphosphate aldolase, class II: GNG29_01420, fbaA (GNG29_18880); fructose-bisphosphate aldolase, class I: fbaB (GNG29_15125).
Step 5: Glycerone phosphate <=> D-Glyceraldehyde 3-phosphate. D-Glyceraldehyde 3-phosphate <=> Glycerone phosphate (R01015, EC 5.3.1.1). Catalysed by triosephosphate isomerase (TIM): tpiA (GNG29_22520).
Step 6: D-Glyceraldehyde 3-phosphate <=> 3-Phospho-D-glyceroyl phosphate. D-Glyceraldehyde 3-phosphate + Orthophosphate + NAD+ <=> 3-Phospho-D-glyceroyl phosphate + NADH + H+ (R01061, EC 1.2.1.12). Catalysed by glyceraldehyde 3-phosphate dehydrogenase (phosphorylating): gapA (GNG29_09300), gap (GNG29_11880).
Step 7: 3-Phospho-D-glyceroyl phosphate <=> 3-Phospho-D-glycerate. ATP + 3-Phospho-D-glycerate <=> ADP + 3-Phospho-D-glyceroyl phosphate (R01512, EC 2.7.2.3). Catalysed by phosphoglycerate kinase: GNG29_18885.
Step 8: 3-Phospho-D-glycerate <=> 2-Phospho-D-glycerate. 2-Phospho-D-glycerate <=> 3-Phospho-D-glycerate (R01518, EC 5.4.2.11, 5.4.2.12). Catalysed by 2,3-bisphosphoglycerate-dependent phosphoglycerate mutase: gpmA (GNG29_06715); 2,3-bisphosphoglycerate-independent phosphoglycerate mutase: gpmM (GNG29_00555); 2,3-bisphosphoglycerate-dependent phosphoglycerate mutase: gpmB (GNG29_03500).
Step 9: 2-Phospho-D-glycerate <=> Phosphoenolpyruvate. 2-Phospho-D-glycerate <=> Phosphoenolpyruvate + H2O (R00658, EC 4.2.1.11). Catalysed by enolase 1/2/3: GNG29_01840, GNG29_18325.
Step 10: Phosphoenolpyruvate => Pyruvate. ATP + Pyruvate <=> ADP + Phosphoenolpyruvate (R00200, EC 2.7.1.40). Catalysed by pyruvate kinase: pykF (GNG29_09715), pyk (GNG29_13760).

Gluconeogenesis, oxaloacetate => fructose-6P (module M00003, complete in this genome)
Step 1: Oxaloacetate => Phosphoenolpyruvate. ATP + Oxaloacetate <=> ADP + Phosphoenolpyruvate + CO2 (R00341, EC 4.1.1.49). Catalysed by phosphoenolpyruvate carboxykinase (ATP): pckA (GNG29_21245).
Step 2: Phosphoenolpyruvate <=> 2-Phospho-D-glycerate. Reaction R00658 (GNG29_01840, GNG29_18325), as in step 9 of module M00001.
Step 3: 2-Phospho-D-glycerate <=> 3-Phospho-D-glycerate. Reaction R01518 (gpmA, gpmM, gpmB), as in step 8 of module M00001.
Step 4: 3-Phospho-D-glycerate <=> 3-Phospho-D-glyceroyl phosphate. Reaction R01512 (GNG29_18885), as in step 7 of module M00001.
Step 5: 3-Phospho-D-glyceroyl phosphate <=> D-Glyceraldehyde 3-phosphate. Reaction R01061 (gapA, gap), as in step 6 of module M00001.
Step 6: D-Glyceraldehyde 3-phosphate <=> Glycerone phosphate. Reaction R01015 (tpiA), as in step 5 of module M00001.
Step 7: Glycerone phosphate + D-Glyceraldehyde 3-phosphate <=> D-Fructose 1,6-bisphosphate. Reaction R01068 (GNG29_01420, fbaA, fbaB), as in step 4 of module M00001.
Step 8: D-Fructose 1,6-bisphosphate => D-Fructose 6-phosphate. D-Fructose 1,6-bisphosphate + H2O <=> D-Fructose 6-phosphate + Orthophosphate (R00762, EC 3.1.3.11). Catalysed by fructose-1,6-bisphosphatase II: glpX (GNG29_22500); fructose-1,6-bisphosphatase I: GNG29_02550.

Pyruvate oxidation, pyruvate => acetyl-CoA (module M00307, complete in this genome)
Step 1: Pyruvate + Thiamin diphosphate => 2-(alpha-Hydroxyethyl)thiamine diphosphate. Pyruvate + Thiamin diphosphate <=> 2-(alpha-Hydroxyethyl)thiamine diphosphate + CO2 (R00014, EC 1.2.4.1). Catalysed by pyruvate dehydrogenase E1 component: aceE (GNG29_04070).
Step 2: 2-(alpha-Hydroxyethyl)thiamine diphosphate + Enzyme N6-(lipoyl)lysine <=> [Dihydrolipoyllysine-residue acetyltransferase] S-acetyldihydrolipoyllysine + Thiamin diphosphate (R03270, EC 1.2.4.1). Catalysed by pyruvate dehydrogenase E1 component: aceE.
Step 3: [Dihydrolipoyllysine-residue acetyltransferase] S-acetyldihydrolipoyllysine <=> Acetyl-CoA + Enzyme N6-(dihydrolipoyl)lysine. Acetyl-CoA + Enzyme N6-(dihydrolipoyl)lysine <=> CoA + [Dihydrolipoyllysine-residue acetyltransferase] S-acetyldihydrolipoyllysine (R02569, EC 2.3.1.12). Catalysed by pyruvate dehydrogenase E2 component (dihydrolipoyllysine-residue acetyltransferase): aceF (GNG29_04075).
Alternative to steps 1-3: Pyruvate => Acetyl-CoA. Pyruvate + CoA + NAD+ <=> Acetyl-CoA + CO2 + NADH + H+ (R00209, EC 1.2.1.104). Catalysed by pyruvate dehydrogenase E1 component: aceE; dihydrolipoyl dehydrogenase: lpdA (GNG29_04080); pyruvate dehydrogenase E2 component (dihydrolipoyllysine-residue acetyltransferase): aceF. Alternatively: 2 Reduced ferredoxin + Acetyl-CoA + CO2 + 2 H+ <=> 2 Oxidized ferredoxin + Pyruvate + CoA (R01196, EC 1.2.7.1). Catalysed by pyruvate-ferredoxin/flavodoxin oxidoreductase: nifJ (GNG29_12145). Alternatively: Pyruvate + CoA + Oxidized flavodoxin <=> Acetyl-CoA + CO2 + Reduced flavodoxin (R10866, EC 1.2.8.1). Catalysed by pyruvate-ferredoxin/flavodoxin oxidoreductase: nifJ.
Step 4: Enzyme N6-(dihydrolipoyl)lysine <=> Enzyme N6-(lipoyl)lysine. Enzyme N6-(dihydrolipoyl)lysine + NAD+ <=> Enzyme N6-(lipoyl)lysine + NADH + H+ (R07618, EC 1.8.1.4). Catalysed by dihydrolipoyl dehydrogenase: lpdA.

Further reactions
alpha-D-Glucose <=> beta-D-Glucose (R01602, EC 5.1.3.3). Catalysed by aldose 1-epimerase: galM (GNG29_06720), GNG29_16770.
beta-D-Glucose => beta-D-Glucose 6-phosphate. ATP + beta-D-Glucose <=> ADP + beta-D-Glucose 6-phosphate (R01600, EC 2.7.1.2). Catalysed by glucokinase: GNG29_16170.
alpha-D-Glucose 6-phosphate <=> beta-D-Glucose 6-phosphate (R02739, EC 5.1.3.15, 5.3.1.9). Catalysed by glucose-6-phosphate 1-epimerase: GNG29_09295; glucose-6-phosphate isomerase: GNG29_01125; glucose-6-phosphate isomerase, archaeal: GNG29_03680.
alpha-D-Glucose 6-phosphate <=> beta-D-Fructose 6-phosphate (R02740, EC 5.3.1.9). Catalysed by glucose-6-phosphate isomerase: GNG29_01125; glucose-6-phosphate isomerase, archaeal: GNG29_03680.
Pyruvate <=> Phosphoenolpyruvate. ATP + Pyruvate + H2O <=> AMP + Phosphoenolpyruvate + Orthophosphate (R00199, EC 2.7.9.2). Catalysed by pyruvate, water dikinase: ppsA (GNG29_09640).
Acetate => Acetyl-CoA. ATP + Acetate + CoA <=> AMP + Diphosphate + Acetyl-CoA (R00235, EC 6.2.1.1). Catalysed by acetyl-CoA synthetase: acs (GNG29_01385).
Acetaldehyde <=> Acetate. Acetaldehyde + NAD+ + H2O <=> Acetate + NADH + H+ (R00710, EC 1.2.1.3). Catalysed by aldehyde dehydrogenase (NAD+): GNG29_02945.
Acetaldehyde <=> Acetate. Acetaldehyde + NADP+ + H2O <=> Acetate + NADPH + H+ (R00711, EC 1.2.1.-). Catalysed by aldehyde dehydrogenase: GNG29_00655.
(S)-Lactate <=> Pyruvate. (S)-Lactate + NAD+ <=> Pyruvate + NADH + H+ (R00703, EC 1.1.1.27). Catalysed by L-lactate dehydrogenase: GNG29_10710.
Ethanol <=> Acetaldehyde. Ethanol + NADP+ <=> Acetaldehyde + NADPH + H+ (R00746, EC 1.1.1.2). Catalysed by alcohol/geraniol dehydrogenase (NADP+): GNG29_20430.
Ethanol <=> Acetaldehyde. Ethanol + NAD+ <=> Acetaldehyde + NADH + H+ (R00754, EC 1.1.1.1). Catalysed by S-(hydroxymethyl)glutathione dehydrogenase / alcohol dehydrogenase: GNG29_11695, GNG29_19330; acetaldehyde dehydrogenase / alcohol dehydrogenase: adhE (GNG29_12675); alcohol dehydrogenase, propanol-preferring: adhP (GNG29_11010); alcohol dehydrogenase: fucO (GNG29_22620).
D-Glucose 1-phosphate => alpha-D-Glucose. D-Glucose 1-phosphate + H2O <=> alpha-D-Glucose + Orthophosphate (R00947, EC 3.1.3.10). Catalysed by glucose-1-phosphatase: GNG29_08255; glucose-1-phosphatase: yihX (GNG29_22740).
D-Glucose 1-phosphate <=> alpha-D-Glucose 6-phosphate (R00959, EC 5.4.2.2). Catalysed by phosphoglucomutase: GNG29_06465.
D-Glucose => alpha-D-Glucose 6-phosphate. Protein N(pi)-phospho-L-histidine + D-Glucose <=> Protein histidine + alpha-D-Glucose 6-phosphate (R02738, EC 2.7.1.199). Catalysed by sugar PTS system EIIA component: GNG29_16310; glucose PTS system EIICB or EIICBA component: ptsG (GNG29_08740); maltose/glucose PTS system EIICB component: malX (GNG29_10085), GNG29_16665; glucose PTS system EIICBA or EIICB component: GNG29_05570.
Salicin => Salicin 6-phosphate. Protein N(pi)-phospho-L-histidine + Salicin <=> Protein histidine + Salicin 6-phosphate (R04394, EC 2.7.1.-). Catalysed by beta-glucoside (arbutin/salicin/cellobiose) PTS system EIICB component: ascF (GNG29_18140); sugar PTS system EIIA component: GNG29_16310.
Salicin 6-phosphate => beta-D-Glucose 6-phosphate. Salicin 6-phosphate + H2O <=> Salicyl alcohol + beta-D-Glucose 6-phosphate (R05134, EC 3.2.1.86). Catalysed by 6-phospho-beta-glucosidase: GNG29_09475; 6-phospho-beta-glucosidase: GNG29_00215, ascB (GNG29_15285), GNG29_16505, ascB (GNG29_18145), GNG29_18585, GNG29_18790.
Arbutin => Arbutin 6-phosphate. Protein N(pi)-phospho-L-histidine + Arbutin <=> Protein histidine + Arbutin 6-phosphate (R05132, EC 2.7.1.-). Catalysed by beta-glucoside (arbutin/salicin/cellobiose) PTS system EIICB component: ascF; sugar PTS system EIIA component: GNG29_16310.
Arbutin 6-phosphate => beta-D-Glucose 6-phosphate. Arbutin 6-phosphate + H2O <=> Hydroquinone + beta-D-Glucose 6-phosphate (R05133, EC 3.2.1.86). Catalysed by 6-phospho-beta-glucosidase: GNG29_09475; 6-phospho-beta-glucosidase: GNG29_00215, ascB, GNG29_16505, GNG29_18585, GNG29_18790.

Modules complete in this genome
Glycolysis, core module involving three-carbon compounds (M00002)
Gluconeogenesis, oxaloacetate => fructose-6P (M00003)
Glycolysis (Embden-Meyerhof pathway), glucose => pyruvate (M00001)
Pyruvate oxidation, pyruvate => acetyl-CoA (M00307)
